Arginine biosynthesis - Alteromonas sp. OM2203
KEGG pathway altz00220
Organism: Alteromonas sp. OM2203 (Prokaryotes > Bacteria > other Gammaproteobacteria > Alteromonas)
Derived from the reference map by orthology, which does not show that the pathway is active here.
Only part of this genome's gene assignments is listed here.
Class: Metabolism > Amino acid metabolism

Ornithine biosynthesis, glutamate => ornithine (module M00028, partly present):
Step 1: L-Glutamate => N-Acetyl-L-glutamate. Acetyl-CoA + L-Glutamate <=> CoA + N-Acetyl-L-glutamate (R00259, EC 2.3.1.1). Catalysed by amino-acid N-acetyltransferase: argA (ACM0P2_01990).
Step 2: N-Acetyl-L-glutamate => N-Acetyl-L-glutamate 5-phosphate. ATP + N-Acetyl-L-glutamate <=> ADP + N-Acetyl-L-glutamate 5-phosphate (R02649, EC 2.7.2.8). Catalysed by acetylglutamate kinase: argB (ACM0P2_02010).
Step 3: N-Acetyl-L-glutamate 5-phosphate => N-Acetyl-L-glutamate 5-semialdehyde. N-Acetyl-L-glutamate 5-semialdehyde + Orthophosphate + NADP+ <=> N-Acetyl-L-glutamate 5-phosphate + NADPH + H+ (R03443, EC 1.2.1.38). Catalysed by N-acetyl-gamma-glutamyl-phosphate reductase: argC (ACM0P2_02015).
Step 4: N-Acetyl-L-glutamate 5-semialdehyde => N-Acetylornithine. N-Acetylornithine + 2-Oxoglutarate <=> N-Acetyl-L-glutamate 5-semialdehyde + L-Glutamate (R02283, EC 2.6.1.11). Catalysed by acetylornithine/N-succinyldiaminopimelate aminotransferase: ACM0P2_01870.
Step 5: N-Acetylornithine => L-Ornithine. Reaction R00669 or R02282.

Ornithine-ammonia cycle (module M00978, partly present):
Step 1: Ammonia => L-Glutamine. ATP + L-Glutamate + Ammonia <=> ADP + Orthophosphate + L-Glutamine (R00253, EC 6.3.1.2). Catalysed by glutamine synthetase: glnA (ACM0P2_15645).
Step 2: L-Glutamine => Carbamoyl phosphate. 2 ATP + L-Glutamine + HCO3- + H2O <=> 2 ADP + Orthophosphate + L-Glutamate + Carbamoyl phosphate (R00575, EC 6.3.5.5). Catalysed by carbamoyl-phosphate synthase large subunit: ACM0P2_05215, carB (ACM0P2_07375); carbamoyl-phosphate synthase small subunit: carA (ACM0P2_07370).
Step 3: Carbamoyl phosphate => L-Citrulline. Reaction R01398.
Step 4: L-Citrulline => N-(L-Arginino)succinate. Reaction R01954.
Step 5: N-(L-Arginino)succinate => L-Arginine. N-(L-Arginino)succinate <=> Fumarate + L-Arginine (R01086, EC 4.3.2.1). Catalysed by argininosuccinate lyase: argH (ACM0P2_01995).
Step 6: L-Arginine => CO2 + Ammonia. Reaction R13308.

Further reactions:
L-Glutamate <=> Ammonia. L-Glutamate + NADP+ + H2O <=> 2-Oxoglutarate + Ammonia + NADPH + H+ (R00248, EC 1.4.1.4). Catalysed by glutamate dehydrogenase (NADP+): gdhA (ACM0P2_09435).
L-Glutamine => Ammonia. L-Glutamine + H2O <=> L-Glutamate + Ammonia (R00256, EC 3.5.1.2, 6.3.5.5). Catalysed by glutaminase: glsB (ACM0P2_13830); carbamoyl-phosphate synthase large subunit: ACM0P2_05215, carB; carbamoyl-phosphate synthase small subunit: carA.
2-Oxoglutarate => L-Glutamate. L-Aspartate + 2-Oxoglutarate <=> Oxaloacetate + L-Glutamate (R00355, EC 2.6.1.1). Catalysed by aspartate aminotransferase: ACM0P2_11280.
